Biosynthesis of secondary metabolites - Aquipluma nitroreducens (part 2 of 2)
KEGG pathway anf01110
Organism: Aquipluma nitroreducens (Prokaryotes > Bacteria > Bacteroidota > Aquipluma)
Genes are placed on KEGG's reference pathway by orthology. The organism may not use every step.

Further reactions:
Dihydroisopentenyldehydrorhodopin <=> Isopentenyldehydrorhodopin. Dihydroisopentenyldehydrorhodopin + Acceptor <=> Isopentenyldehydrorhodopin + Reduced acceptor (R12708, EC 1.3.99.37). Catalysed by 1-hydroxy-2-isopentenylcarotenoid 3,4-desaturase: AQPE_1616.
Dihydrobisanhydrobacterioruberin <=> Bisanhydrobacterioruberin. Dihydrobisanhydrobacterioruberin + Acceptor <=> Bisanhydrobacterioruberin + Reduced acceptor (R12709, EC 1.3.99.37). Catalysed by 1-hydroxy-2-isopentenylcarotenoid 3,4-desaturase: AQPE_1616.
beta-Carotene <=> Echinenone. beta-Carotene + 2 Reduced acceptor + 2 Oxygen <=> Echinenone + 2 Acceptor + 3 H2O (R05345, EC 1.14.99.63). Catalysed by beta-carotene/zeaxanthin 4-ketolase: AQPE_1619.
Echinenone <=> Canthaxanthin. Echinenone + 2 Reduced acceptor + 2 Oxygen <=> Canthaxanthin + 2 Acceptor + 3 H2O (R07563, EC 1.14.99.63). Catalysed by beta-carotene/zeaxanthin 4-ketolase: AQPE_1619.
L-Arogenate <=> L-Phenylalanine. L-Arogenate <=> L-Phenylalanine + H2O + CO2 (R00691, EC 4.2.1.51). Catalysed by prephenate dehydratase: AQPE_1669.
L-Glutamate + L-Cysteine => gamma-L-Glutamyl-L-cysteine. ATP + L-Glutamate + L-Cysteine <=> ADP + Orthophosphate + gamma-L-Glutamyl-L-cysteine (R00894, EC 6.3.2.2). Catalysed by glutamate---cysteine ligase: AQPE_0970.
trans,trans-Farnesyl diphosphate <=> di-trans,poly-cis-Undecaprenyl diphosphate. trans,trans-Farnesyl diphosphate + 8 Isopentenyl diphosphate <=> di-trans,poly-cis-Undecaprenyl diphosphate + 8 Diphosphate (R06447, EC 2.5.1.31). Catalysed by undecaprenyl diphosphate synthase: AQPE_4113.
trans,trans-Farnesyl diphosphate <=> all-trans-Octaprenyl diphosphate. trans,trans-Farnesyl diphosphate + 5 Isopentenyl diphosphate <=> all-trans-Octaprenyl diphosphate + 5 Diphosphate (R09248, EC 2.5.1.90). Catalysed by octaprenyl-diphosphate synthase: AQPE_2329.
S-Farnesyl protein <=> Protein C-terminal S-farnesyl-L-cysteine. S-Farnesyl protein + H2O <=> Protein C-terminal S-farnesyl-L-cysteine + Peptide (R09845, EC 3.4.24.84). Catalysed by STE24 endopeptidase: AQPE_3834.
Acyl-carrier protein + Malonyl-CoA <=> Malonyl-[acyl-carrier protein]. Malonyl-CoA + Acyl-carrier protein <=> CoA + Malonyl-[acyl-carrier protein] (R01626, EC 2.3.1.39). Catalysed by [acyl-carrier-protein] S-malonyltransferase: AQPE_4693.
Acetyl-CoA <=> Malonyl-CoA. ATP + Acetyl-CoA + HCO3- <=> ADP + Orthophosphate + Malonyl-CoA (R00742, EC 6.4.1.2). Catalysed by acetyl-CoA carboxylase, biotin carboxylase subunit: AQPE_5071.
Acetate <=> Acetyl-CoA. ATP + Acetate + CoA <=> AMP + Diphosphate + Acetyl-CoA (R00235, EC 6.2.1.1). Catalysed by acetyl-CoA synthetase: AQPE_0060, AQPE_3362.
cis-beta-D-Glucosyl-2-hydroxycinnamate <=> cis-2-Hydroxycinnamate. cis-beta-D-Glucosyl-2-hydroxycinnamate + H2O <=> cis-2-Hydroxycinnamate + D-Glucose (R04998, EC 3.2.1.21). Catalysed by beta-glucosidase: AQPE_0143, AQPE_0295, AQPE_0317, AQPE_1500, AQPE_2623, AQPE_2800, AQPE_2812, AQPE_3722, AQPE_4538, AQPE_4541, AQPE_4542, AQPE_4543, AQPE_4594.
Malonyl-CoA <=> Dodecanoyl-[acyl-carrier protein]. Malonyl-CoA + Acetyl-CoA <=> Dodecanoyl-[acyl-carrier protein] (R11671). Catalysed by 3-oxoacyl-[acyl-carrier protein] reductase: AQPE_4985; enoyl-[acyl-carrier protein] reductase I: AQPE_3590; [acyl-carrier-protein] S-malonyltransferase: AQPE_4693.
L-Aspartate <=> Oxaloacetate. L-Aspartate + 2-Oxoglutarate <=> Oxaloacetate + L-Glutamate (R00355, EC 2.6.1.1). Catalysed by aspartate aminotransferase: AQPE_3119, AQPE_3940.
Oxaloacetate <=> Phosphoenolpyruvate. ATP + Oxaloacetate <=> ADP + Phosphoenolpyruvate + CO2 (R00341, EC 4.1.1.49). Catalysed by phosphoenolpyruvate carboxykinase (ATP): AQPE_5017.
Pyruvate <=> Phosphoenolpyruvate. ATP + Pyruvate <=> ADP + Phosphoenolpyruvate (R00200, EC 2.7.1.40). Catalysed by pyruvate kinase: AQPE_5020.
Pyruvate <=> Acetyl-CoA. Pyruvate + CoA + NAD+ <=> Acetyl-CoA + CO2 + NADH + H+ (R00209, EC 1.2.1.104). Catalysed by dihydrolipoyl dehydrogenase: AQPE_1388, AQPE_3534; pyruvate dehydrogenase E2 component (dihydrolipoyllysine-residue acetyltransferase): AQPE_3535, AQPE_3536.
Pyruvate <=> Acetyl-CoA. 2 Reduced ferredoxin + Acetyl-CoA + CO2 + 2 H+ <=> 2 Oxidized ferredoxin + Pyruvate + CoA (R01196, EC 1.2.7.1, 1.2.7.11). Catalysed by 2-oxoglutarate/2-oxoacid ferredoxin oxidoreductase subunit alpha: AQPE_1675, AQPE_3819; 2-oxoglutarate/2-oxoacid ferredoxin oxidoreductase subunit beta: AQPE_1676, AQPE_3818; pyruvate-ferredoxin/flavodoxin oxidoreductase: AQPE_4562.
3,4-Dihydroxy-L-phenylalanine <=> Dopamine. 3,4-Dihydroxy-L-phenylalanine <=> Dopamine + CO2 (R02080, EC 4.1.1.28). Catalysed by aromatic-L-amino-acid/L-tryptophan decarboxylase: AQPE_3259.
L-Tyrosine <=> 3-(4-Hydroxyphenyl)pyruvate. L-Tyrosine + 2-Oxoglutarate <=> 3-(4-Hydroxyphenyl)pyruvate + L-Glutamate (R00734, EC 2.6.1.1, 2.6.1.9). Catalysed by aspartate aminotransferase: AQPE_3119, AQPE_3940; histidinol-phosphate aminotransferase: AQPE_1217.
L-Tyrosine <=> Tyramine. L-Tyrosine <=> Tyramine + CO2 (R00736, EC 4.1.1.28). Catalysed by aromatic-L-amino-acid/L-tryptophan decarboxylase: AQPE_3259.
Dimethylallyl diphosphate <=> tRNA containing 6-isopentenyladenosine. Dimethylallyl diphosphate + tRNA adenine <=> Diphosphate + tRNA containing 6-isopentenyladenosine (R01122, EC 2.5.1.75). Catalysed by tRNA dimethylallyltransferase: AQPE_3431, AQPE_3937.
Dimethylallyl diphosphate <=> 1-Hydroxy-2-methyl-2-butenyl 4-diphosphate. Dimethylallyl diphosphate + 2 Oxidized ferredoxin + H2O <=> 1-Hydroxy-2-methyl-2-butenyl 4-diphosphate + 2 Reduced ferredoxin + 2 H+ (R08210, EC 1.17.7.4). Catalysed by 4-hydroxy-3-methylbut-2-en-1-yl diphosphate reductase: AQPE_4831.
Menaquinone <=> Menaquinol. Menaquinone + H+ + NADH <=> Menaquinol + NAD+ (R02964, EC 1.6.5.2). Catalysed by NAD(P)H dehydrogenase (quinone): AQPE_3687.
Isochorismate <=> Salicylate. Isochorismate <=> Salicylate + Pyruvate (R06602, EC 4.2.99.21). Catalysed by isochorismate pyruvate lyase: AQPE_3660.
Phylloquinol <=> Phylloquinone. Phylloquinone + NADH + H+ <=> Phylloquinol + NAD+ (R03816, EC 1.6.5.2). Catalysed by NAD(P)H dehydrogenase (quinone): AQPE_3687.
2-Oxoglutarate <=> Succinyl-CoA. 2 Reduced ferredoxin + Succinyl-CoA + CO2 + 2 H+ <=> 2 Oxidized ferredoxin + 2-Oxoglutarate + CoA (R01197, EC 1.2.7.11, 1.2.7.3). Catalysed by 2-oxoglutarate/2-oxoacid ferredoxin oxidoreductase subunit alpha: AQPE_1675, AQPE_3819; 2-oxoglutarate/2-oxoacid ferredoxin oxidoreductase subunit beta: AQPE_1676, AQPE_3818; 2-oxoglutarate ferredoxin oxidoreductase subunit delta: AQPE_1674; 2-oxoglutarate ferredoxin oxidoreductase subunit gamma: AQPE_1677.
2-Oxoglutarate <=> Succinyl-CoA. 2-Oxoglutarate + CoA + NAD+ <=> Succinyl-CoA + CO2 + NADH + H+ (R08549, EC 1.2.1.105). Catalysed by 2-oxoglutarate dehydrogenase E1 component: AQPE_0705; dihydrolipoyl dehydrogenase: AQPE_1388, AQPE_3534; 2-oxoglutarate dehydrogenase E2 component (dihydrolipoamide succinyltransferase): AQPE_0704, AQPE_4975.
L-Glutamate <=> 2-Oxoglutarate. 2 L-Glutamate + NADP+ <=> L-Glutamine + 2-Oxoglutarate + NADPH + H+ (R00114, EC 1.4.1.13). Catalysed by glutamate synthase (NADPH) large chain: AQPE_0761; glutamate synthase (NADPH) small chain: AQPE_0760, AQPE_3890, AQPE_4131.
L-Glutamate <=> L-Glutamyl 5-phosphate. ATP + L-Glutamate <=> ADP + L-Glutamyl 5-phosphate (R00239, EC 2.7.2.11). Catalysed by glutamate 5-kinase: AQPE_0603.
N-Acetyl-L-glutamate <=> N-Acetyl-L-glutamate 5-phosphate. ATP + N-Acetyl-L-glutamate <=> ADP + N-Acetyl-L-glutamate 5-phosphate (R02649, EC 2.7.2.8). Catalysed by acetylglutamate kinase: AQPE_0606.
Uroporphyrinogen I <=> Coproporphyrinogen I. Uroporphyrinogen I <=> Coproporphyrinogen I + 4 CO2 (R04972, EC 4.1.1.37). Catalysed by uroporphyrinogen decarboxylase: AQPE_3921.
Coproporphyrinogen III <=> Coproporphyrin III. Coproporphyrinogen III + 3 Oxygen <=> Coproporphyrin III + 3 Hydrogen peroxide (R04178, EC 1.3.3.15). Catalysed by protoporphyrinogen/coproporphyrinogen III oxidase: AQPE_3919.
Heme <=> Heme O. Heme + H2O + trans,trans-Farnesyl diphosphate <=> Heme O + Diphosphate (R07411, EC 2.5.1.141). Catalysed by heme o synthase: AQPE_0085.
3-Phospho-D-glycerate <=> 3-Phospho-D-glyceroyl phosphate. ATP + 3-Phospho-D-glycerate <=> ADP + 3-Phospho-D-glyceroyl phosphate (R01512, EC 2.7.2.3). Catalysed by phosphoglycerate kinase: AQPE_2652.
3-Phospho-D-glycerate <=> 3-Phosphonooxypyruvate. 3-Phospho-D-glycerate + NAD+ <=> 3-Phosphonooxypyruvate + NADH + H+ (R01513, EC 1.1.1.95). Catalysed by D-3-phosphoglycerate dehydrogenase / 2-oxoglutarate reductase: AQPE_1118, AQPE_4686.
L-Serine <=> Pyruvate. L-Serine <=> Pyruvate + Ammonia (R00220, EC 4.3.1.17, 4.3.1.19). Catalysed by L-serine dehydratase: AQPE_0896; threonine dehydratase: AQPE_1611, AQPE_3562.
L-Serine <=> O-Phospho-L-serine. O-Phospho-L-serine + H2O <=> L-Serine + Orthophosphate (R00582, EC 3.1.3.3). Catalysed by phosphoserine phosphatase: AQPE_2182.
O-Phospho-L-serine <=> 3-Phosphonooxypyruvate. O-Phospho-L-serine + 2-Oxoglutarate <=> 3-Phosphonooxypyruvate + L-Glutamate (R04173, EC 2.6.1.52). Catalysed by phosphoserine aminotransferase: AQPE_1117.
L-Cystathionine <=> L-Homocysteine. L-Cystathionine + H2O <=> L-Homocysteine + Ammonia + Pyruvate (R01286, EC 4.4.1.13). Catalysed by cysteine-S-conjugate beta-lyase: AQPE_2483.
L-Homocysteine <=> L-Methionine. 5-Methyltetrahydrofolate + L-Homocysteine <=> Tetrahydrofolate + L-Methionine (R00946, EC 2.1.1.13). Catalysed by 5-methyltetrahydrofolate--homocysteine methyltransferase: AQPE_2024.
2-(2'-Methylthio)ethylmalic acid <=> 3-(2'-Methylthio)ethylmalic acid (R08620, EC 4.2.1.170). Catalysed by 3-isopropylmalate/(R)-2-methylmalate dehydratase large subunit: AQPE_3550.
2-Oxo-5-methylthiopentanoic acid <=> Homomethionine. 2-Oxo-5-methylthiopentanoic acid + L-Amino acid <=> Homomethionine + 2-Oxo acid (R08622, EC 2.6.1.-). Catalysed by branched-chain amino acid aminotransferase: AQPE_2610, AQPE_4548.
L-Homocysteine <=> L-Methionine. 5-Methyltetrahydropteroyltri-L-glutamate + L-Homocysteine <=> Tetrahydropteroyltri-L-glutamate + L-Methionine (R04405, EC 2.1.1.14). Catalysed by 5-methyltetrahydropteroyltriglutamate--homocysteine methyltransferase: AQPE_4339.
D-Glycerate <=> 2-Phospho-D-glycerate. D-Glycerate + ATP <=> 2-Phospho-D-glycerate + ADP (R08572, EC 2.7.1.165). Catalysed by glycerate 2-kinase: AQPE_2197.
2-Phospho-D-glycerate <=> Phosphoenolpyruvate. 2-Phospho-D-glycerate <=> Phosphoenolpyruvate + H2O (R00658, EC 4.2.1.11). Catalysed by enolase 1/2/3: AQPE_1083.
2-Phospho-D-glycerate <=> 3-Phospho-D-glycerate (R01518, EC 5.4.2.12). Catalysed by 2,3-bisphosphoglycerate-independent phosphoglycerate mutase: AQPE_3300; 2,3-bisphosphoglycerate-independent phosphoglycerate mutase: AQPE_0566.
Ammonia <=> Carbamoyl phosphate. ATP + Ammonia + HCO3- <=> ADP + Carbamoyl phosphate + H2O (R00150, EC 2.7.2.2). Catalysed by carbamate kinase: AQPE_5024.
Ammonia <=> L-Glutamine. L-Glutamine + H2O <=> L-Glutamate + Ammonia (R00256, EC 6.3.5.5). Catalysed by carbamoyl-phosphate synthase large subunit: AQPE_0594; carbamoyl-phosphate synthase small subunit: AQPE_0595.
L-Proline <=> (S)-1-Pyrroline-5-carboxylate. L-Proline + NAD+ <=> (S)-1-Pyrroline-5-carboxylate + NADH + H+ (R01248, EC 1.5.1.2). Catalysed by pyrroline-5-carboxylate reductase: AQPE_0602, AQPE_0962.
L-Proline <=> (S)-1-Pyrroline-5-carboxylate. L-Proline + NADP+ <=> (S)-1-Pyrroline-5-carboxylate + NADPH + H+ (R01251, EC 1.5.1.2). Catalysed by pyrroline-5-carboxylate reductase: AQPE_0602, AQPE_0962.
L-Proline <=> (S)-1-Pyrroline-5-carboxylate. L-Proline + Quinone <=> (S)-1-Pyrroline-5-carboxylate + Hydroquinone (R01253, EC 1.5.5.2). Catalysed by proline dehydrogenase: AQPE_3255.
CDP-diacylglycerol <=> Phosphatidylserine. CDP-diacylglycerol + L-Serine <=> CMP + Phosphatidylserine (R01800, EC 2.7.8.8). Catalysed by CDP-diacylglycerol---serine O-phosphatidyltransferase: AQPE_0730.
Phosphatidylserine <=> Phosphatidylethanolamine. Phosphatidylserine <=> Phosphatidylethanolamine + CO2 (R02055, EC 4.1.1.65). Catalysed by phosphatidylserine decarboxylase: AQPE_0729.
Phosphatidate <=> CDP-diacylglycerol. CTP + Phosphatidate <=> Diphosphate + CDP-diacylglycerol (R01799, EC 2.7.7.41). Catalysed by phosphatidate cytidylyltransferase: AQPE_0728.
Phosphatidate <=> 1-Acyl-sn-glycerol 3-phosphate. Phosphatidate + CoA <=> 1-Acyl-sn-glycerol 3-phosphate + Acyl-CoA (R02241, EC 2.3.1.51). Catalysed by 1-acyl-sn-glycerol-3-phosphate acyltransferase: AQPE_1623.
1,2-Diacyl-sn-glycerol <=> Phosphatidate. ATP + 1,2-Diacyl-sn-glycerol <=> ADP + Phosphatidate (R02240, EC 2.7.1.107). Catalysed by diacylglycerol kinase (ATP): AQPE_1017.
ADP <=> ATP. ATP + NDP <=> ADP + Nucleoside triphosphate (R00331, EC 2.7.4.6). Catalysed by nucleoside-diphosphate kinase: AQPE_3794.
L-Ornithine <=> L-Glutamate 5-semialdehyde. L-Ornithine + 2-Oxoglutarate <=> L-Glutamate 5-semialdehyde + L-Glutamate (R00667, EC 2.6.1.13). Catalysed by ornithine--oxo-acid transaminase: AQPE_4843.
L-Glutamate 5-semialdehyde <=> L-Glutamyl 5-phosphate. L-Glutamate 5-semialdehyde + Orthophosphate + NADP+ <=> L-Glutamyl 5-phosphate + NADPH + H+ (R03313, EC 1.2.1.41). Catalysed by glutamate-5-semialdehyde dehydrogenase: AQPE_0604.
N-Acetyl-L-glutamate 5-semialdehyde <=> N-Acetyl-L-glutamate 5-phosphate. N-Acetyl-L-glutamate 5-semialdehyde + Orthophosphate + NADP+ <=> N-Acetyl-L-glutamate 5-phosphate + NADPH + H+ (R03443, EC 1.2.1.38). Catalysed by N-acetyl-gamma-glutamyl-phosphate reductase: AQPE_0600.
sn-Glycerol 3-phosphate <=> Glycerone phosphate. sn-Glycerol 3-phosphate + NAD+ <=> Glycerone phosphate + NADH + H+ (R00842, EC 1.1.1.94). Catalysed by glycerol-3-phosphate dehydrogenase (NAD(P)+): AQPE_3508.
sn-Glycerol 3-phosphate <=> Glycerone phosphate. sn-Glycerol 3-phosphate + NADP+ <=> Glycerone phosphate + NADPH + H+ (R00844, EC 1.1.1.94). Catalysed by glycerol-3-phosphate dehydrogenase (NAD(P)+): AQPE_3508.
D-Ribulose 5-phosphate <=> D-Xylulose 5-phosphate (R01529, EC 5.1.3.1). Catalysed by ribulose-phosphate 3-epimerase: AQPE_4567.
2-Polyprenyl-6-methoxy-1,4-benzoquinone <=> 2-Polyprenyl-3-methyl-6-methoxy-1,4-benzoquinone. 2-Polyprenyl-6-methoxy-1,4-benzoquinone + S-Adenosyl-L-methionine <=> 2-Polyprenyl-3-methyl-6-methoxy-1,4-benzoquinone + S-Adenosyl-L-homocysteine (R08774). Catalysed by demethylmenaquinone methyltransferase / 2-methoxy-6-polyprenyl-1,4-benzoquinol methylase: AQPE_3451.
D-Fructose 6-phosphate <=> D-Fructose 1,6-bisphosphate. ATP + D-Fructose 6-phosphate <=> ADP + D-Fructose 1,6-bisphosphate (R00756, EC 2.7.1.11). Catalysed by 6-phosphofructokinase 1: AQPE_4832; ATP-dependent phosphofructokinase / diphosphate-dependent phosphofructokinase: AQPE_1367.
D-Fructose 1,6-bisphosphate <=> Glycerone phosphate + D-Glyceraldehyde 3-phosphate (R01068, EC 4.1.2.13). Catalysed by fructose-bisphosphate aldolase, class II: AQPE_3456, AQPE_3457.
D-Glyceraldehyde 3-phosphate <=> Glycerone phosphate (R01015, EC 5.3.1.1). Catalysed by triosephosphate isomerase (TIM): AQPE_4799.
D-Glyceraldehyde 3-phosphate <=> 3-Phospho-D-glyceroyl phosphate. D-Glyceraldehyde 3-phosphate + Orthophosphate + NAD+ <=> 3-Phospho-D-glyceroyl phosphate + NADH + H+ (R01061, EC 1.2.1.12). Catalysed by glyceraldehyde 3-phosphate dehydrogenase (phosphorylating): AQPE_3440.
D-Glyceraldehyde 3-phosphate + D-Fructose 6-phosphate <=> D-Erythrose 4-phosphate + D-Xylulose 5-phosphate. D-Fructose 6-phosphate + D-Glyceraldehyde 3-phosphate <=> D-Erythrose 4-phosphate + D-Xylulose 5-phosphate (R01067, EC 2.2.1.1). Catalysed by transketolase: AQPE_4685.
D-Glyceraldehyde 3-phosphate + Sedoheptulose 7-phosphate <=> D-Xylulose 5-phosphate + D-Ribose 5-phosphate. Sedoheptulose 7-phosphate + D-Glyceraldehyde 3-phosphate <=> D-Ribose 5-phosphate + D-Xylulose 5-phosphate (R01641, EC 2.2.1.1). Catalysed by transketolase: AQPE_4685.
D-Ribose 5-phosphate <=> 5-Phospho-alpha-D-ribose 1-diphosphate. ATP + D-Ribose 5-phosphate <=> AMP + 5-Phospho-alpha-D-ribose 1-diphosphate (R01049, EC 2.7.6.1). Catalysed by ribose-phosphate pyrophosphokinase: AQPE_0927.
D-Ribose 5-phosphate <=> D-Ribulose 5-phosphate (R01056, EC 5.3.1.6). Catalysed by ribose 5-phosphate isomerase B: AQPE_2297.
D-Glyceraldehyde 3-phosphate + Sedoheptulose 7-phosphate <=> D-Erythrose 4-phosphate + D-Fructose 6-phosphate. Sedoheptulose 7-phosphate + D-Glyceraldehyde 3-phosphate <=> D-Erythrose 4-phosphate + D-Fructose 6-phosphate (R08575, EC 2.2.1.2). Catalysed by transaldolase: AQPE_4326.
D-Fructose 6-phosphate <=> D-Fructose 1,6-bisphosphate. Diphosphate + D-Fructose 6-phosphate <=> Orthophosphate + D-Fructose 1,6-bisphosphate (R00764, EC 2.7.1.90). Catalysed by diphosphate-dependent phosphofructokinase: AQPE_3637; ATP-dependent phosphofructokinase / diphosphate-dependent phosphofructokinase: AQPE_1367.
2-Oxoadipate <=> Glutaryl-CoA. 2-Oxoadipate + CoA + NAD+ <=> Glutaryl-CoA + CO2 + NADH + H+ (R01933, EC 1.2.1.-). Catalysed by dihydrolipoyl dehydrogenase: AQPE_1388, AQPE_3534; 2-oxoglutarate dehydrogenase E2 component (dihydrolipoamide succinyltransferase): AQPE_0704, AQPE_4975.
Indole <=> L-Tryptophan. L-Serine + Indole <=> L-Tryptophan + H2O (R00674, EC 4.2.1.20). Catalysed by tryptophan synthase alpha chain: AQPE_1421; tryptophan synthase beta chain: AQPE_1422; tryptophan synthase beta chain: AQPE_2645.
L-Arginine <=> L-Citrulline. L-Arginine + H2O <=> L-Citrulline + Ammonia (R00552, EC 3.5.3.6). Catalysed by arginine deiminase: AQPE_1464.
L-Arginine <=> Agmatine. L-Arginine <=> Agmatine + CO2 (R00566, EC 4.1.1.19). Catalysed by arginine decarboxylase: AQPE_4725.
Agmatine <=> N-Carbamoylputrescine. Agmatine + H2O <=> N-Carbamoylputrescine + Ammonia (R01416, EC 3.5.3.12). Catalysed by agmatine deiminase: AQPE_0846.
Propanoyl-CoA <=> (S)-Methylmalonyl-CoA. ATP + Propanoyl-CoA + HCO3- <=> ADP + Orthophosphate + (S)-Methylmalonyl-CoA (R01859, EC 6.4.1.3). Catalysed by propionyl-CoA carboxylase beta subunit: AQPE_5073.
Prephenate <=> 3-(4-Hydroxyphenyl)pyruvate. Prephenate + NAD+ <=> 3-(4-Hydroxyphenyl)pyruvate + CO2 + NADH + H+ (R01728, EC 1.3.1.12). Catalysed by prephenate dehydrogenase: AQPE_2314.
Isocitrate <=> Oxalosuccinate. Isocitrate + NADP+ <=> Oxalosuccinate + NADPH + H+ (R01899, EC 1.1.1.42). Catalysed by isocitrate dehydrogenase: AQPE_5029, AQPE_5030.
Oxalosuccinate <=> 2-Oxoglutarate. Oxalosuccinate <=> 2-Oxoglutarate + CO2 (R00268, EC 1.1.1.42). Catalysed by isocitrate dehydrogenase: AQPE_5029, AQPE_5030.
(S)-Malate <=> Fumarate. (S)-Malate <=> Fumarate + H2O (R01082, EC 4.2.1.2). Catalysed by fumarate hydratase, class I: AQPE_4923.
D-Glucose 1-phosphate <=> alpha-D-Glucose 6-phosphate (R00959, EC 5.4.2.2). Catalysed by phosphoglucomutase: AQPE_1040.
alpha-D-Glucose 6-phosphate <=> beta-D-Glucose 6-phosphate (R02739, EC 5.1.3.15, 5.3.1.9). Catalysed by glucose-6-phosphate 1-epimerase: AQPE_2899; glucose-6-phosphate isomerase: AQPE_3509.
beta-D-Glucose 6-phosphate <=> D-Glucono-1,5-lactone 6-phosphate. beta-D-Glucose 6-phosphate + NADP+ <=> D-Glucono-1,5-lactone 6-phosphate + NADPH + H+ (R02736, EC 1.1.1.363, 1.1.1.49). Catalysed by glucose-6-phosphate 1-dehydrogenase: AQPE_3246.
D-Glucono-1,5-lactone 6-phosphate <=> 6-Phospho-D-gluconate. D-Glucono-1,5-lactone 6-phosphate + H2O <=> 6-Phospho-D-gluconate (R02035, EC 3.1.1.31). Catalysed by 6-phosphogluconolactonase: AQPE_3245; 6-phosphogluconolactonase: AQPE_3801.
6-Phospho-D-gluconate <=> D-Ribulose 5-phosphate. 6-Phospho-D-gluconate + NADP+ <=> D-Ribulose 5-phosphate + CO2 + NADPH + H+ (R01528, EC 1.1.1.44). Catalysed by 6-phosphogluconate dehydrogenase: AQPE_3848.
6-Phospho-D-gluconate <=> D-Ribulose 5-phosphate. 6-Phospho-D-gluconate + NAD+ <=> D-Ribulose 5-phosphate + CO2 + NADH + H+ (R10221, EC 1.1.1.343). Catalysed by 6-phosphogluconate dehydrogenase: AQPE_3848.
beta-D-Glucose 6-phosphate <=> D-Glucono-1,5-lactone 6-phosphate. beta-D-Glucose 6-phosphate + NAD+ <=> D-Glucono-1,5-lactone 6-phosphate + NADH + H+ (R10907, EC 1.1.1.363). Catalysed by glucose-6-phosphate 1-dehydrogenase: AQPE_3246.
alpha-D-Glucose 6-phosphate <=> beta-D-Fructose 6-phosphate (R02740, EC 5.3.1.9). Catalysed by glucose-6-phosphate isomerase: AQPE_3509.
alpha-D-Glucose 6-phosphate <=> D-Fructose 6-phosphate (R13199, EC 5.3.1.9). Catalysed by glucose-6-phosphate isomerase: AQPE_3509.
D-Glucose 1-phosphate <=> D-Glucose 6-phosphate (R08639, EC 5.4.2.2). Catalysed by phosphoglucomutase: AQPE_1040.
D-Glucose 6-phosphate <=> D-Glucose. ATP + D-Glucose <=> ADP + D-Glucose 6-phosphate (R00299, EC 2.7.1.1, 2.7.1.2). Catalysed by hexokinase: AQPE_4485; glucokinase: AQPE_2661.
D-Glucono-1,5-lactone <=> D-Gluconic acid. D-Glucono-1,5-lactone + H2O <=> D-Gluconic acid (R01519, EC 3.1.1.17). Catalysed by gluconolactonase: AQPE_3770.
D-Glucose 6-phosphate <=> D-Fructose 6-phosphate (R00771, EC 5.3.1.9). Catalysed by glucose-6-phosphate isomerase: AQPE_3509.
1D-myo-Inositol 3-phosphate <=> myo-Inositol. 1D-myo-Inositol 3-phosphate + H2O <=> myo-Inositol + Orthophosphate (R01187, EC 3.1.3.25). Catalysed by myo-inositol-1(or 4)-monophosphatase: AQPE_3335.
Starch <=> D-Glucose 1-phosphate. Starch + Orthophosphate <=> Amylose + D-Glucose 1-phosphate (R02111, EC 2.4.1.1). Catalysed by glycogen phosphorylase: AQPE_3174; 4-alpha-glucanotransferase: AQPE_3352, AQPE_4107; pullulanase: AQPE_1809.
Starch <=> Maltose + Dextrin. Starch <=> Dextrin + Maltose (R02112, EC 3.2.1.1). Catalysed by alpha-amylase: AQPE_0118.
Maltodextrin <=> Maltose. Maltodextrin + H2O <=> Maltose (R11262, EC 3.2.1.1). Catalysed by alpha-amylase: AQPE_0118.
L-Homoserine <=> O-Succinyl-L-homoserine. Succinyl-CoA + L-Homoserine <=> CoA + O-Succinyl-L-homoserine (R01777, EC 2.3.1.46). Catalysed by homoserine O-succinyltransferase/O-acetyltransferase: AQPE_4947.
O-Succinyl-L-homoserine <=> Succinate + L-Cystathionine. O-Succinyl-L-homoserine + L-Cysteine <=> L-Cystathionine + Succinate (R03260, EC 2.5.1.48). Catalysed by cystathionine gamma-synthase: AQPE_4334.
Succinate <=> Succinyl-CoA. ATP + Succinate + CoA <=> ADP + Orthophosphate + Succinyl-CoA (R00405, EC 6.2.1.5). Catalysed by succinyl-CoA synthetase alpha subunit: AQPE_3663; succinyl-CoA synthetase beta subunit: AQPE_3664.
Succinate <=> Fumarate. Quinone + Succinate <=> Hydroquinone + Fumarate (R02164, EC 1.3.5.1). Catalysed by succinate dehydrogenase flavoprotein subunit: AQPE_1987; succinate dehydrogenase iron-sulfur subunit: AQPE_1988; succinate dehydrogenase cytochrome b subunit: AQPE_1986.
L-Threonine <=> Glycine. L-Threonine <=> Glycine + Acetaldehyde (R00751, EC 4.1.2.48). Catalysed by threonine aldolase: AQPE_0952.
L-Threonine <=> 2-Oxobutanoate. L-Threonine <=> 2-Oxobutanoate + Ammonia (R00996, EC 4.3.1.19). Catalysed by threonine dehydratase: AQPE_1611, AQPE_3562.
(3R,2'S)-Myxol 2'-alpha-L-fucoside <=> (3S,2'S)-4-Ketomyxol 2'-alpha-L-fucoside. (3R,2'S)-Myxol 2'-alpha-L-fucoside + 2 Reduced acceptor + 2 Oxygen <=> (3S,2'S)-4-Ketomyxol 2'-alpha-L-fucoside + 2 Acceptor + 3 H2O (R07557, EC 1.14.99.64). Catalysed by beta-carotene/zeaxanthin 4-ketolase: AQPE_1619.
Links 3'-Hydroxyechinenone and Phoenicoxanthin. 3'-Hydroxyechinenone + 2 Reduced acceptor + 2 Oxygen <=> Phoenicoxanthin + 2 Acceptor + 3 H2O (R07566, EC 1.14.99.64). Catalysed by beta-carotene/zeaxanthin 4-ketolase: AQPE_1619.
Adonixanthin <=> Astaxanthin. Adonixanthin + 2 Reduced acceptor + 2 Oxygen <=> Astaxanthin + 2 Acceptor + 3 H2O (R07573, EC 1.14.99.64). Catalysed by beta-carotene/zeaxanthin 4-ketolase: AQPE_1619.
3-Hydroxyechinenone <=> Phoenicoxanthin. 3-Hydroxyechinenone + 2 Reduced acceptor + 2 Oxygen <=> Phoenicoxanthin + 2 Acceptor + 3 H2O (R07567, EC 1.14.99.63). Catalysed by beta-carotene/zeaxanthin 4-ketolase: AQPE_1619.
Zeaxanthin <=> Adonixanthin. Zeaxanthin + 2 Reduced acceptor + 2 Oxygen <=> Adonixanthin + 2 Acceptor + 3 H2O (R07571, EC 1.14.99.64). Catalysed by beta-carotene/zeaxanthin 4-ketolase: AQPE_1619.
Links beta-Cryptoxanthin and 3'-Hydroxyechinenone. beta-Cryptoxanthin + 2 Reduced acceptor + 2 Oxygen <=> 3'-Hydroxyechinenone + 2 Acceptor + 3 H2O (R07564, EC 1.14.99.63). Catalysed by beta-carotene/zeaxanthin 4-ketolase: AQPE_1619.
beta-Cryptoxanthin <=> 3-Hydroxyechinenone. beta-Cryptoxanthin + 2 Reduced acceptor + 2 Oxygen <=> 3-Hydroxyechinenone + 2 Acceptor + 3 H2O (R07565, EC 1.14.99.64). Catalysed by beta-carotene/zeaxanthin 4-ketolase: AQPE_1619.
Fe-coproporphyrin III <=> Coproporphyrin III. Fe-coproporphyrin III + 2 H+ <=> Coproporphyrin III + Fe2+ (R11329, EC 4.99.1.9). Catalysed by protoporphyrin/coproporphyrin ferrochelatase: AQPE_0794.
Aminofructose 6-phosphate <=> Iminoerythrose 4-phosphate. Aminofructose 6-phosphate + D-Ribose 5-phosphate <=> Iminoerythrose 4-phosphate + Sedoheptulose 7-phosphate (R06590, EC 2.2.1.1). Catalysed by transketolase: AQPE_4685.
4,4'-Diaponeurosporene <=> 4,4'-Diaponeurosporenic acid. 4,4'-Diaponeurosporene + 3 Reduced acceptor + 3 Oxygen <=> 4,4'-Diaponeurosporenic acid + 3 Acceptor + 4 H2O (R07654). Catalysed by diapolycopene oxygenase: AQPE_1617.
4,4'-Diapolycopene <=> 4,4'-Diapolycopenedial. 4,4'-Diapolycopene + 4 Reduced acceptor + 4 Oxygen <=> 4,4'-Diapolycopenedial + 4 Acceptor + 6 H2O (R09671, EC 1.14.99.44). Catalysed by diapolycopene oxygenase: AQPE_1617.
AMP <=> ADP. ATP + AMP <=> 2 ADP (R00127, EC 2.7.4.3). Catalysed by adenylate kinase: AQPE_3494.
IMP <=> 1-(5'-Phosphoribosyl)-5-formamido-4-imidazolecarboxamide. IMP + H2O <=> 1-(5'-Phosphoribosyl)-5-formamido-4-imidazolecarboxamide (R01127, EC 3.5.4.10). Catalysed by phosphoribosylaminoimidazolecarboxamide formyltransferase / IMP cyclohydrolase: AQPE_3519.
IMP <=> Xanthosine 5'-phosphate. IMP + NAD+ + H2O <=> Xanthosine 5'-phosphate + NADH + H+ (R01130, EC 1.1.1.205). Catalysed by IMP dehydrogenase: AQPE_3069, AQPE_3729.
Xanthosine 5'-phosphate <=> Xanthine. Xanthosine 5'-phosphate + Diphosphate <=> Xanthine + 5-Phospho-alpha-D-ribose 1-diphosphate (R02142, EC 2.4.2.8). Catalysed by hypoxanthine phosphoribosyltransferase: AQPE_3495.
Xanthosine 5'-phosphate <=> Xanthosine. Xanthosine 5'-phosphate + H2O <=> Xanthosine + Orthophosphate (R02719, EC 3.1.3.5). Catalysed by 5'-nucleotidase: AQPE_0919; 5'/3'-nucleotidase: AQPE_4213.
Xanthosine <=> Xanthine. Xanthosine + Orthophosphate <=> Xanthine + alpha-D-Ribose 1-phosphate (R02297, EC 2.4.2.1). Catalysed by purine-nucleoside phosphorylase: AQPE_1613; purine/pyrimidine-nucleoside phosphorylase: AQPE_0793.
L-Asparagine <=> L-Aspartate. ATP + L-Aspartate + Ammonia <=> AMP + Diphosphate + L-Asparagine (R00483, EC 6.3.1.1). Catalysed by aspartate--ammonia ligase: AQPE_3839.
L-Asparagine <=> L-Aspartate. L-Asparagine + H2O <=> L-Aspartate + Ammonia (R00485, EC 3.5.1.1). Catalysed by L-asparaginase: AQPE_1492; L-asparaginase / beta-aspartyl-peptidase: AQPE_0815.
Sulfate <=> Adenylyl sulfate. ATP + Sulfate <=> Diphosphate + Adenylyl sulfate (R00529, EC 2.7.7.4). Catalysed by bifunctional enzyme CysN/CysC: AQPE_0486; sulfate adenylyltransferase subunit 2: AQPE_0485.
L-Asparagine <=> L-Aspartate. ATP + L-Aspartate + L-Glutamine + H2O <=> AMP + Diphosphate + L-Asparagine + L-Glutamate (R00578, EC 6.3.5.4). Catalysed by asparagine synthase (glutamine-hydrolysing): AQPE_1138, AQPE_4745.
N-Acetylornithine <=> L-Ornithine. N-Acetylornithine + H2O <=> Acetate + L-Ornithine (R00669, EC 3.5.1.16). Catalysed by acetylornithine deacetylase: AQPE_0876.
5-Phosphoribosylamine <=> 5-Phospho-alpha-D-ribose 1-diphosphate. 5-Phosphoribosylamine + Diphosphate + L-Glutamate <=> L-Glutamine + 5-Phospho-alpha-D-ribose 1-diphosphate + H2O (R01072, EC 2.4.2.14). Catalysed by amidophosphoribosyltransferase: AQPE_2984.
L-Leucine <=> 4-Methyl-2-oxopentanoate. L-Leucine + 2-Oxoglutarate <=> 4-Methyl-2-oxopentanoate + L-Glutamate (R01090, EC 2.6.1.42). Catalysed by branched-chain amino acid aminotransferase: AQPE_2610, AQPE_4548.
alpha-D-Glucose <=> beta-D-Glucose (R01602, EC 5.1.3.3). Catalysed by aldose 1-epimerase: AQPE_1020, AQPE_1945, AQPE_4147.
beta-D-Glucose <=> beta-D-Glucose 6-phosphate. ATP + beta-D-Glucose <=> ADP + beta-D-Glucose 6-phosphate (R01600, EC 2.7.1.1, 2.7.1.2). Catalysed by hexokinase: AQPE_4485; glucokinase: AQPE_2661.
alpha-D-Glucose <=> alpha-D-Glucose 6-phosphate. ATP + alpha-D-Glucose <=> ADP + alpha-D-Glucose 6-phosphate (R01786, EC 2.7.1.1, 2.7.1.2). Catalysed by hexokinase: AQPE_4485; glucokinase: AQPE_2661.
N-Acetylornithine <=> N-Acetyl-L-glutamate 5-semialdehyde. N-Acetylornithine + 2-Oxoglutarate <=> N-Acetyl-L-glutamate 5-semialdehyde + L-Glutamate (R02283, EC 2.6.1.11). Catalysed by acetylornithine/N-succinyldiaminopimelate aminotransferase: AQPE_0601.
Bilirubin beta-diglucuronide <=> D-Urobilinogen. Bilirubin beta-diglucuronide + 2 H2O + 3 Reduced acceptor <=> D-Urobilinogen + 2 D-Glucuronate + 3 Acceptor (R04979, EC 3.2.1.31). Catalysed by beta-glucuronidase: AQPE_1701.
Prunasin <=> Mandelonitrile. Prunasin + H2O <=> Mandelonitrile + D-Glucose (R02558, EC 3.2.1.21). Catalysed by beta-glucosidase: AQPE_0143, AQPE_0295, AQPE_0317, AQPE_1500, AQPE_2623, AQPE_2800, AQPE_2812, AQPE_3722, AQPE_4538, AQPE_4541, AQPE_4542, AQPE_4543, AQPE_4594.
Prunasin <=> Amygdalin. Prunasin + D-Glucose <=> Amygdalin + H2O (R02985, EC 3.2.1.21). Catalysed by beta-glucosidase: AQPE_0143, AQPE_0295, AQPE_0317, AQPE_1500, AQPE_2623, AQPE_2800, AQPE_2812, AQPE_3722, AQPE_4538, AQPE_4541, AQPE_4542, AQPE_4543, AQPE_4594.
(S)-2-Methylbutanoyl-CoA <=> 2-Methylbut-2-enoyl-CoA. (S)-2-Methylbutanoyl-CoA + Acceptor <=> 2-Methylbut-2-enoyl-CoA + Reduced acceptor (R03172, EC 1.3.8.5). Catalysed by short-chain 2-methylacyl-CoA dehydrogenase: AQPE_1846.
5-Phosphoribosylamine <=> 5'-Phosphoribosylglycinamide. ATP + 5-Phosphoribosylamine + Glycine <=> ADP + Orthophosphate + 5'-Phosphoribosylglycinamide (R04144, EC 6.3.4.13). Catalysed by phosphoribosylamine---glycine ligase: AQPE_1937.
5'-Phosphoribosylglycinamide <=> 5'-Phosphoribosyl-N-formylglycinamide. 10-Formyltetrahydrofolate + 5'-Phosphoribosylglycinamide <=> Tetrahydrofolate + 5'-Phosphoribosyl-N-formylglycinamide (R04325, EC 2.1.2.2). Catalysed by phosphoribosylglycinamide formyltransferase 1: AQPE_1528.
5'-Phosphoribosyl-N-formylglycinamide <=> 2-(Formamido)-N1-(5'-phosphoribosyl)acetamidine. ATP + 5'-Phosphoribosyl-N-formylglycinamide + L-Glutamine + H2O <=> ADP + Orthophosphate + 2-(Formamido)-N1-(5'-phosphoribosyl)acetamidine + L-Glutamate (R04463, EC 6.3.5.3). Catalysed by phosphoribosylformylglycinamidine synthase: AQPE_3758.
2-(Formamido)-N1-(5'-phosphoribosyl)acetamidine <=> Aminoimidazole ribotide. ATP + 2-(Formamido)-N1-(5'-phosphoribosyl)acetamidine <=> ADP + Orthophosphate + Aminoimidazole ribotide (R04208, EC 6.3.3.1). Catalysed by phosphoribosylformylglycinamidine cyclo-ligase: AQPE_1506.
5-Carboxyamino-1-(5-phospho-D-ribosyl)imidazole <=> 1-(5-Phospho-D-ribosyl)-5-amino-4-imidazolecarboxylate (R07405, EC 5.4.99.18). Catalysed by 5-(carboxyamino)imidazole ribonucleotide mutase: AQPE_3496.
1-(5-Phospho-D-ribosyl)-5-amino-4-imidazolecarboxylate <=> 1-(5'-Phosphoribosyl)-5-amino-4-(N-succinocarboxamide)-imidazole. ATP + 1-(5-Phospho-D-ribosyl)-5-amino-4-imidazolecarboxylate + L-Aspartate <=> ADP + Orthophosphate + 1-(5'-Phosphoribosyl)-5-amino-4-(N-succinocarboxamide)-imidazole (R04591, EC 6.3.2.6). Catalysed by phosphoribosylaminoimidazole-succinocarboxamide synthase: AQPE_0531.
1-(5'-Phosphoribosyl)-5-amino-4-(N-succinocarboxamide)-imidazole <=> 1-(5'-Phosphoribosyl)-5-amino-4-imidazolecarboxamide. 1-(5'-Phosphoribosyl)-5-amino-4-(N-succinocarboxamide)-imidazole <=> Fumarate + 1-(5'-Phosphoribosyl)-5-amino-4-imidazolecarboxamide (R04559, EC 4.3.2.2). Catalysed by adenylosuccinate lyase: AQPE_4727.
1-(5'-Phosphoribosyl)-5-amino-4-imidazolecarboxamide <=> 1-(5'-Phosphoribosyl)-5-formamido-4-imidazolecarboxamide. 10-Formyltetrahydrofolate + 1-(5'-Phosphoribosyl)-5-amino-4-imidazolecarboxamide <=> Tetrahydrofolate + 1-(5'-Phosphoribosyl)-5-formamido-4-imidazolecarboxamide (R04560, EC 2.1.2.3). Catalysed by phosphoribosylaminoimidazolecarboxamide formyltransferase / IMP cyclohydrolase: AQPE_3519.
5'-Phosphoribosylglycinamide <=> 5'-Phosphoribosyl-N-formylglycinamide. Formate + ATP + 5'-Phosphoribosylglycinamide <=> ADP + Orthophosphate + 5'-Phosphoribosyl-N-formylglycinamide (R06974, EC 6.3.1.21). Catalysed by phosphoribosylglycinamide formyltransferase 2: AQPE_0010.
2-Octaprenyl-6-methoxy-1,4-benzoquinone <=> 2-Octaprenyl-3-methyl-6-methoxy-1,4-benzoquinone. 2-Octaprenyl-6-methoxy-1,4-benzoquinone + S-Adenosyl-L-methionine <=> 2-Octaprenyl-3-methyl-6-methoxy-1,4-benzoquinone + S-Adenosyl-L-homocysteine (R04990). Catalysed by demethylmenaquinone methyltransferase / 2-methoxy-6-polyprenyl-1,4-benzoquinol methylase: AQPE_3451.
Diplopterol <=> Squalene. Squalene + H2O <=> Diplopterol (R07323, EC 4.2.1.129). Catalysed by squalene-hopene/tetraprenyl-beta-curcumene cyclase: AQPE_3419.
D-Fructose <=> D-Fructose 6-phosphate. ATP + D-Fructose <=> ADP + D-Fructose 6-phosphate (R00760, EC 2.7.1.1, 2.7.1.4). Catalysed by hexokinase: AQPE_4485; fructokinase: AQPE_3512.
Sucrose <=> D-Fructose. Sucrose + H2O <=> D-Fructose + D-Glucose (R00801, EC 3.2.1.20). Catalysed by alpha-glucosidase: AQPE_1033, AQPE_1063, AQPE_4512.
UDP-glucose <=> alpha,alpha'-Trehalose 6-phosphate. UDP-glucose + alpha-D-Glucose 6-phosphate <=> UDP + alpha,alpha'-Trehalose 6-phosphate (R02737, EC 2.4.1.15). Catalysed by trehalose 6-phosphate synthase/phosphatase: AQPE_1344.
alpha,alpha'-Trehalose 6-phosphate <=> alpha,alpha-Trehalose. alpha,alpha'-Trehalose 6-phosphate + H2O <=> alpha,alpha-Trehalose + Orthophosphate (R02778, EC 3.1.3.12). Catalysed by trehalose 6-phosphate synthase/phosphatase: AQPE_1344.
(S)-3-Methyl-2-oxopentanoic acid + Enzyme N6-(lipoyl)lysine <=> [Dihydrolipoyllysine-residue (2-methylpropanoyl)transferase] S-(2-methylbutanoyl)dihydrolipoyllysine + CO2 (R04225, EC 1.2.4.4). Catalysed by 2-oxoisovalerate dehydrogenase E1 component: AQPE_3533, AQPE_4976.
Prephytoene diphosphate <=> all-trans-Phytoene + Diphosphate (R07270, EC 2.5.1.32). Catalysed by 15-cis-phytoene synthase: AQPE_1111.
Enzyme N6-(dihydrolipoyl)lysine + NAD+ <=> Enzyme N6-(lipoyl)lysine + NADH + H+ (R07618, EC 1.8.1.4). Catalysed by dihydrolipoyl dehydrogenase: AQPE_1388, AQPE_3534.

Other genes on the map:
AQPE_4479: pyruvate,phosphate dikinase [K01006; EC 2.7.9.1]
AQPE_0843: N-carbamoylputrescine amidase [K12251; EC 3.5.1.53]

Modules complete in this genome:
Lysine biosynthesis, DAP aminotransferase pathway, aspartate => lysine (M00527)
Valine/isoleucine biosynthesis, pyruvate => valine / 2-oxobutanoate => isoleucine (M00019)
Cysteine biosynthesis, serine => cysteine (M00021)
Tryptophan biosynthesis, chorismate => tryptophan (M00023)
C10-C20 isoprenoid biosynthesis, bacteria (M00364)
Histidine biosynthesis, PRPP => histidine (M00026)
Pantothenate biosynthesis, valine/L-aspartate => pantothenate (M00119)
Heme biosynthesis, plants and bacteria, glutamate => heme (M00121)
C5 isoprenoid biosynthesis, non-mevalonate pathway (M00096)
Lycopene biosynthesis, geranylgeranyl-PP => lycopene (M00097)
Leucine biosynthesis, 2-oxoisovalerate => 2-oxoisocaproate (M00432)
